45979.5 (emmamglass/ProbioticsAndWomensHealth): Biosynthesis of type II polyketide products
Organism: Nocardia pseudobrasiliensis
18 reactions and 16 genes.
The model file names no subsystems; reactions are grouped by the subsystem or pathway that their identifiers have in BiGG, VMH, KEGG or MetaCyc, so a group may be only a fragment of its pathway.
Identifiers like ams:AMIS_50520 are KEGG genes, often of other species, which seem to stand in for this genome's matching genes.

reaction | equation | compartment | EC | gene rule | PMID
rxn16178_c: epsilon-rhodomycin-T acylhydrolase | epsilon-Rhodomycin T + H2O <-> 15-Demethoxy-epsilon-rhodomycin + H+ + Methanol | cytosol | - | ag:AAA83422 | -
rxn16179_c: R09338 | O2 + 2 GSH + H+ + 15-Demethoxy-epsilon-rhodomycin -> Rhodomycin B + Oxidized glutathione + H2O + CO2 | cytosol | - | ag:AAA83421 | -
rxn16157_c: R09308 | (S)-Hemiketal -> (S)-DNPA + H2O | cytosol | 4.2.1.- | ams:AMIS_50520 or miz:BAB75_04465 or mne:D174_01030 | -
rxn04527_c: rxn04527 | (S)-DNPA + 2 H+ <-> 5-Deoxodihydrokalafungin | cytosol | - | sdv:BN159_2506 or sco:SCO5075 or cai:Caci_6496 | -
rxn16172_c: dTDP-L-rhodosamine:aklavinone L-rhodosaminyltransferase | dTDP-L-rhodosamine + Aklavinone <-> (1R,2R,4S)-2-ethyl-2,7-dihydroxy-1-(methoxycarbonyl)-6,11-dioxo-4-{[2,3,6-trideoxy-3-(dimethylazaniumyl)-alpha-L-lyxo-hexopyranosyl]oxy}-1,2,3,4,6,11-hexahydrotetracen-5-olate + dTDP | cytosol | 2.4.1.-, 2.4.1.326 | ag:AAF73456 | -
rxn04550_c: rxn04550 | dTDP-beta-D-mycarose + Premithramycin A2' <-> Premithramycin A3 + dTDP | cytosol | 2.4.1.- | ag:CAK50784 | -
rxn04516_c: Dtdp-Beta-L-Daunosamine:Epsilon-Rhodomycinone Beta-L-Daunosaminyltransferase | dTDP-beta-L-daunosamine + epsilon-Rhodomycinone <-> Rhodomycin D + dTDP | cytosol | 2.4.1.- | ag:AAD15267 | -
rxn16168_c: 12-deoxynogalonic acid:oxygen 12-oxidoreductase | 12-Deoxynogalonic acid + O2 -> Nogalonic acid + H2O | cytosol | 1.13.12.22 | ag:AAF70105 | -
rxn15636_c: R06688 | Feudomycin A + NADPH + O2 + H+ -> (13S)-13-Dihydrodaunorubicin + H2O + NADP | cytosol | - | ag:AAB08049 | -
rxn04521_c: rxn04521 | 13-Dihydrodaunorubicin -> Daunomycin + 2 H+ | cytosol | - | ag:AAB08049 | -
rxn04524_c: rxn04524 | 13-Dihydrocarminomycin -> Carminomycin + 2 H+ | cytosol | - | ag:AAB08049 | -
rxn16156_c: R09307 | (S)-Hemiketal -> (S)-4-(3'-acetyl-5'-hydroxy-4'-oxo-1',4'-dihydronapthalen-2'-yl)-3-hydroxybutanoate | cytosol | - | miz:BAB75_04465 | -
rxn16195_c: R09354 | Plicamycin -> 4'-keto-mithramycin + 2 H+ | cytosol | - | ag:CAK50787 | -
rxn16170_c: nogalavinone:NADP+ 7-oxidoreductase | (1R,2S)-2,7-dihydroxy-1-(methoxycarbonyl)-2-methyl-4,6,11-trioxo-1,2,3,4,6,11-hexahydrotetracen-5-olate + NADPH + H+ <-> Nogalamycinone + NADP | cytosol | 1.1.1.- | mil:ML5_4421 | -
rxn04514_c: Aklavinone:Nadp+ 7-Oxidoreductase | Aklavinone -> Aklaviketone + 2 H+ | cytosol | 1.1.1.- | mil:ML5_4421 | -
rxn04510_c: Auramycinone:Nadp+ 7-Oxidoreductase | Auramycinone -> Auraviketone + 2 H+ | cytosol | 1.1.1.- | mil:ML5_4421 | -
rxn16175_c: aclacinomycin N:oxygen oxidoreductase | (1R,2R,4S)-2-ethyl-2,7-dihydroxy-1-(methoxycarbonyl)-6,11-dioxo-4-{[2,3,6-trideoxy-4-O-{2,6-dideoxy-4-O-[(2S,5S,6S)-5-hydroxy-6-methyltetrahydro-2H-pyran-2-yl]-alpha-L-lyxo-hexopyranosyl}-3-(dimethylammonio)-alpha-L-lyxo-hexopyranosyl]oxy}-1,2,3,4,6,11-hexahydrotetracen-5-olate + O2 -> (1R,2R,4S)-2-ethyl-2,7-dihydroxy-1-(methoxycarbonyl)-6,11-dioxo-4-{[2,3,6-trideoxy-4-O-{2,6-dideoxy-4-O-[(2R,6S)-6-methyl-5-oxotetrahydro-2H-pyran-2-yl]-alpha-L-lyxo-hexopyranosyl}-3-(dimethylammonio)-alpha-L-lyxo-hexopyranosyl]oxy}-1,2,3,4,6,11-hexahydrotetracen-5-olate + H2O2 | cytosol | 1.1.3.-, 1.1.3.45 | ag:ABI15166 | -
rxn16176_c: aclacinomycin A:oxygen oxidoreductase | O2 + (1R,2R,4S)-2-ethyl-2,7-dihydroxy-1-(methoxycarbonyl)-6,11-dioxo-4-{[2,3,6-trideoxy-4-O-{2,6-dideoxy-4-O-[(2R,6S)-6-methyl-5-oxotetrahydro-2H-pyran-2-yl]-alpha-L-lyxo-hexopyranosyl}-3-(dimethylammonio)-alpha-L-lyxo-hexopyranosyl]oxy}-1,2,3,4,6,11-hexahydrotetracen-5-olate -> (1R,2R,4S)-2-ethyl-2,7-dihydroxy-1-(methoxycarbonyl)-6,11-dioxo-4-{[2,3,6-trideoxy-4-O-{2,6-dideoxy-4-O-[(2R,6S)-6-methyl-5-oxo-5,6-dihydro-2H-pyran-2-yl]-alpha-L-lyxo-hexopyranosyl}-3-(dimethylazaniumyl)-alpha-L-lyxo-hexopyranosyl]oxy}-1,2,3,4,6,11-hexahydrotetracen-5-olate + H2O2 | cytosol | 1.3.3.-, 1.3.3.14 | ag:ABI15166 | -